E. coli iJR904 (bioasp/meneco-pp): Nucleotide Salvage Pathway
Organism: an organism or community that the file does not name
57 reactions.
The model file names no subsystems; reactions are grouped by the subsystem or pathway that their identifiers have in BiGG, VMH, KEGG or MetaCyc, so a group may be only a fragment of its pathway.

1. Adenosine deaminase (ADA), EC 3.5.4.4
   Adenosine + H2O + H+ => Inosine + Ammonium  (cytosol)

2. Insosine kinase (INSK), EC 2.7.1.73
   ATP C10H12N5O13P3 + Inosine => IMP C10H11N4O8P + ADP C10H12N5O10P2 + H+  (cytosol)

3. 5'-nucleotidase (IMP) (NTD11), EC 3.1.3.5, 3.1.3.99
   H2O + IMP C10H11N4O8P => Inosine + Phosphate  (cytosol)

4. Purine-nucleoside phosphorylase (Inosine) (PUNP5), EC 2.4.2.1, 2.4.2.15
   Inosine + Phosphate <=> Hypoxanthine + Alpha-D-Ribose 1-phosphate  (cytosol)

5. Hypoxanthine phosphoribosyltransferase (Hypoxanthine) (HXPRT), EC 2.4.2.8
   Hypoxanthine + 5-Phospho-alpha-D-ribose 1-diphosphate => IMP C10H11N4O8P + Diphosphate  (cytosol)

6. Purine-nucleoside phosphorylase (Deoxyinosine) (PUNP6), EC 2.4.2.1, 2.4.2.4
   Deoxyinosine + Phosphate <=> Hypoxanthine + 2-Deoxy-D-ribose 1-phosphate  (cytosol)

7. Deoxyuridine phosphorylase (DURIPP), EC 2.4.2.1, 2.4.2.2, 2.4.2.3
   Deoxyuridine + Phosphate <=> Uracil + 2-Deoxy-D-ribose 1-phosphate  (cytosol)

8. Pyrimidine-nucleoside phosphorylase (uracil) (PYNP2r), EC 2.4.2.2, 2.4.2.3
   Phosphate + Uridine <=> Alpha-D-Ribose 1-phosphate + Uracil  (cytosol)

9. Purine-nucleoside phosphorylase (Adenosine) (PUNP1), EC 2.4.2.1
   Adenosine + Phosphate <=> Alpha-D-Ribose 1-phosphate + Adenine  (cytosol)

10. Adenine deaminase (ADD), EC 3.5.4.2
   Adenine + H2O + H+ => Hypoxanthine + Ammonium  (cytosol)

11. Purine-nucleoside phosphorylase (Guanosine) (PUNP3), EC 2.4.2.1, 2.4.2.15
   Guanosine + Phosphate <=> Alpha-D-Ribose 1-phosphate + Guanine  (cytosol)

12. Guanine deaminase (GUAD), EC 3.5.4.3
   Guanine + H2O + H+ => Xanthine + Ammonium  (cytosol)

13. Purine-nucleoside phosphorylase (Xanthosine) (PUNP7), EC 2.4.2.-, 2.4.2.1
   Phosphate + Xanthosine <=> Alpha-D-Ribose 1-phosphate + Xanthine  (cytosol)

14. Xanthine phosphoribosyltransferase (XPPT), EC 2.4.2.22, 2.4.2.8
   5-Phospho-alpha-D-ribose 1-diphosphate + Xanthine => Diphosphate + Xanthosine 5'-phosphate  (cytosol)

15. 5'-nucleotidase (XMP) (NTD10), EC 3.1.3.5
   H2O + Xanthosine 5'-phosphate => Xanthosine + Phosphate  (cytosol)

16. Guanine phosphoribosyltransferase (GUAPRT), EC 2.4.2.22, 2.4.2.7, 2.4.2.8
   Guanine + 5-Phospho-alpha-D-ribose 1-diphosphate => GMP C10H12N5O8P + Diphosphate  (cytosol)

17. 5'-nucleotidase (GMP) (NTD9), EC 3.1.3.5
   GMP C10H12N5O8P + H2O => Guanosine + Phosphate  (cytosol)

18. Guanosine kinase (GSNK), EC 2.7.1.73
   ATP C10H12N5O13P3 + Guanosine => ADP C10H12N5O10P2 + H+ + GMP C10H12N5O8P  (cytosol)

19. Uracil phosphoribosyltransferase (UPPRT), EC 2.4.2.9
   5-Phospho-alpha-D-ribose 1-diphosphate + Uracil => UMP C9H11N2O9P + Diphosphate  (cytosol)

20. UMP kinase (UMPK), EC 2.7.4.14, 2.7.4.22, 2.7.4.4
   ATP C10H12N5O13P3 + UMP C9H11N2O9P <=> ADP C10H12N5O10P2 + UDP C9H11N2O12P2  (cytosol)

21. Nucleoside-diphosphate kinase (ATP:UDP) (NDPK2), EC 2.7.4.6
   ATP C10H12N5O13P3 + UDP C9H11N2O12P2 <=> ADP C10H12N5O10P2 + UTP C9H11N2O15P3  (cytosol)

22. Nucleoside triphosphate pyrophosphorylase (utp) (NTPP8), EC 3.6.1.8, 3.6.1.9
   H2O + UTP C9H11N2O15P3 => H+ + UMP C9H11N2O9P + Diphosphate  (cytosol)

23. Ribonucleoside triphosphate reductase  UTP (RNTR4), EC 1.17.4.2
   Reduced thioredoxin + UTP C9H11N2O15P3 => H2O + Oxidized thioredoxin + DUTP C9H11N2O14P3  (cytosol)

24. DUTP diphosphatase (DUTPDP), EC 3.6.1.-, 3.6.1.23, 3.6.1.9
   DUTP C9H11N2O14P3 + H2O => DUMP C9H11N2O8P + H+ + Diphosphate  (cytosol)

25. 5'-nucleotidase (dUMP) (NTD1), EC 3.1.3.5, 3.1.3.89
   DUMP C9H11N2O8P + H2O => Phosphate + Deoxyuridine  (cytosol)

26. Deoxyuridine kinase (ATP:Deoxyuridine) (DURIK1), EC 2.7.1.145, 2.7.1.21
   ATP C10H12N5O13P3 + Deoxyuridine => DUMP C9H11N2O8P + ADP C10H12N5O10P2 + H+  (cytosol)

27. Thymidylate synthase (TMDS), EC 2.1.1.45
   DUMP C9H11N2O8P + 5,10-Methylenetetrahydrofolate => 7,8-Dihydrofolate + DTMP C10H13N2O8P  (cytosol)

28. Uridylate kinase (dUMP) (URIDK2r), EC 2.7.4.13, 2.7.4.4, 2.7.4.9
   ATP C10H12N5O13P3 + DUMP C9H11N2O8P <=> ADP C10H12N5O10P2 + DUDP C9H11N2O11P2  (cytosol)

29. Ribonucleoside-diphosphate reductase (UDP) (RNDR4), EC 1.17.4.1
   Reduced thioredoxin + UDP C9H11N2O12P2 => H2O + Oxidized thioredoxin + DUDP C9H11N2O11P2  (cytosol)

30. Adenylate kinase (ADK1), EC 2.7.4.3
   AMP C10H12N5O7P + ATP C10H12N5O13P3 <=> 2 ADP C10H12N5O10P2  (cytosol)

31. Adentylate kinase (GTP) (ADK3), EC 2.7.4.10, 2.7.4.4
   AMP C10H12N5O7P + GTP C10H12N5O14P3 <=> ADP C10H12N5O10P2 + GDP C10H12N5O11P2  (cytosol)

32. Adentylate kinase (ITP) (ADK4)
   AMP C10H12N5O7P + ITP C10H11N4O14P3 <=> ADP C10H12N5O10P2 + IDP C10H11N4O11P2  (cytosol)

33. Deoxyadenylate kinase (DADK), EC 2.7.4.11, 2.7.4.13, 2.7.4.3
   ATP C10H12N5O13P3 + DAMP C10H12N5O6P <=> ADP C10H12N5O10P2 + DADP C10H12N5O9P2  (cytosol)

34. Nucleoside-diphosphate kinase (ATP:dADP) (NDPK8), EC 2.7.4.6
   ATP C10H12N5O13P3 + DADP C10H12N5O9P2 <=> ADP C10H12N5O10P2 + DATP C10H12N5O12P3  (cytosol)

35. Nucleoside-diphosphate kinase (ATP:GDP) (NDPK1), EC 2.7.4.6
   ATP C10H12N5O13P3 + GDP C10H12N5O11P2 <=> ADP C10H12N5O10P2 + GTP C10H12N5O14P3  (cytosol)

36. Nucleoside-diphosphate kinase (ATP:dTDP) (NDPK4), EC 2.7.4.6
   ATP C10H12N5O13P3 + DTDP C10H13N2O11P2 <=> ADP C10H12N5O10P2 + DTTP C10H13N2O14P3  (cytosol)

37. Nucleoside triphosphate pyrophosphorylase (dttp) (NTPP7), EC 3.6.1.19, 3.6.1.9
   DTTP C10H13N2O14P3 + H2O => H+ + DTMP C10H13N2O8P + Diphosphate  (cytosol)

38. Nucleoside triphosphate pyrophosphorylase (atp) (NTPP6), EC 3.6.1.8, 3.6.1.9
   ATP C10H12N5O13P3 + H2O => H+ + Diphosphate + AMP C10H12N5O7P  (cytosol)

39. Nucleoside triphosphate tripolyhydrolase (NTPTP2)
   GTP C10H12N5O14P3 + H2O => Guanosine + Inorganic triphosphate  (cytosol)

40. Ribonucleoside-diphosphate reductase (GDP) (RNDR2), EC 1.17.4.1
   GDP C10H12N5O11P2 + Reduced thioredoxin => H2O + DGDP C10H12N5O10P2 + Oxidized thioredoxin  (cytosol)

41. Nucleoside-diphosphate kinase (ATP:dGDP) (NDPK5), EC 2.7.4.6
   ATP C10H12N5O13P3 + DGDP C10H12N5O10P2 <=> ADP C10H12N5O10P2 + DGTP C10H12N5O13P3  (cytosol)

42. Nucleoside triphosphate pyrophosphorylase (dgtp) (NTPP1), EC 3.6.1.-, 3.6.1.19, 3.6.1.9
   DGTP C10H12N5O13P3 + H2O => DGMP C10H12N5O7P + H+ + Diphosphate  (cytosol)

43. 5'-nucleotidase (dGMP) (NTD8), EC 3.1.3.5, 3.1.3.89
   DGMP C10H12N5O7P + H2O => Deoxyguanosine + Phosphate  (cytosol)

44. Nucleoside triphosphate tripolyhydrolase (NTPTP1), EC 3.1.5.1
   DGTP C10H12N5O13P3 + H2O => Deoxyguanosine + Inorganic triphosphate  (cytosol)

45. Ribonucleoside triphosphate reductase  ATP (RNTR1), EC 1.17.4.2
   ATP C10H12N5O13P3 + Reduced thioredoxin => H2O + DATP C10H12N5O12P3 + Oxidized thioredoxin  (cytosol)

46. Ribonucleoside triphosphate reductase  GTP (RNTR2), EC 1.17.4.2
   GTP C10H12N5O14P3 + Reduced thioredoxin => H2O + Oxidized thioredoxin + DGTP C10H12N5O13P3  (cytosol)

47. Thymidine kinase (ATP:thymidine) (TMDK1), EC 2.7.1.145, 2.7.1.21
   ATP C10H12N5O13P3 + Thymidine C10H14N2O5 => ADP C10H12N5O10P2 + H+ + DTMP C10H13N2O8P  (cytosol)

48. Uridine kinase (GTP:Uridine) (URIK2), EC 2.7.1.48
   GTP C10H12N5O14P3 + Uridine => H+ + UMP C9H11N2O9P + GDP C10H12N5O11P2  (cytosol)

49. CMP nucleosidase (CMPN), EC 3.2.2.10
   CMP C9H12N3O8P + H2O => Cytosine + Alpha-D-Ribose 5-phosphate  (cytosol)

50. Cytidylate kinase (CMP) (CYTK1), EC 2.7.4.14, 2.7.4.25
   ATP C10H12N5O13P3 + CMP C9H12N3O8P <=> ADP C10H12N5O10P2 + CDP C9H12N3O11P2  (cytosol)

51. Nucleoside-diphosphate kinase (ATP:CDP) (NDPK3), EC 2.7.4.6
   ATP C10H12N5O13P3 + CDP C9H12N3O11P2 <=> ADP C10H12N5O10P2 + CTP C9H12N3O14P3  (cytosol)

52. Nucleoside triphosphate pyrophosphorylase (ctp) (NTPP4), EC 3.6.1.65, 3.6.1.8, 3.6.1.9
   CTP C9H12N3O14P3 + H2O => H+ + Diphosphate + CMP C9H12N3O8P  (cytosol)

53. 5'-nucleotidase (CMP) (NTD4), EC 3.1.3.5, 3.1.3.91
   CMP C9H12N3O8P + H2O => Phosphate + Cytidine  (cytosol)

54. Ribonucleoside-diphosphate reductase (CDP) (RNDR3), EC 1.17.4.1
   CDP C9H12N3O11P2 + Reduced thioredoxin => DCDP C9H12N3O10P2 + H2O + Oxidized thioredoxin  (cytosol)

55. Nucleoside-diphosphate kinase (ATP:dCDP) (NDPK7), EC 2.7.4.6
   ATP C10H12N5O13P3 + DCDP C9H12N3O10P2 <=> ADP C10H12N5O10P2 + DCTP C9H12N3O13P3  (cytosol)

56. DCTP deaminase (DCTPD), EC 3.5.4.13
   DCTP C9H12N3O13P3 + H2O + H+ => Ammonium + DUTP C9H11N2O14P3  (cytosol)

57. Nucleoside triphosphate pyrophosphorylase (dctp) (NTPP3), EC 3.6.1.12, 3.6.1.65, 3.6.1.9
   DCTP C9H12N3O13P3 + H2O => H+ + Diphosphate + DCMP C9H12N3O7P  (cytosol)